Aromatic Compound degradation in an organism or community that the file does not name
Subsystem of SRR9220353.asm1 (Gibbons-Lab/2021_microbiome_course_data), a genome-scale metabolic model of an organism or community that the file does not name. It holds 8 reactions and 7 genes.
The model file names no subsystems; reactions are grouped by the subsystem or pathway that their identifiers have in BiGG, VMH, KEGG or MetaCyc, so a group may be only a fragment of its pathway.

reaction | equation | compartment | EC | gene rule | PMID
BZALDH: Benzyl alcohol dehydrogenase | Benzyl alcohol + NAD+ <=> Benzaldehyde + H+ + NADH | cytosol | 1.1.1.1, 1.1.1.21, 1.1.1.90 | k141_111_887 | -
BZDH: Benzaldehyde dehydrogenase | Benzaldehyde + H2O + NAD+ <=> Benzoate + 2 H+ + NADH | cytosol | 1.2.1.28, 1.2.1.29 | k141_80_29 | -
BZSS: Benzylsuccinate synthase | Fumarate + Toluene <=> Benzylsuccinate | cytosol | 4.1.99.11 | k141_111_782 and k141_61_98 | -
BZSCT: Benzylsuccinate CoA-transferase | Benzylsuccinate + Succinyl-CoA <=> Benzylsuccinyl-CoA + Succinate | cytosol | 2.8.3.15 | k141_66_129 | -
BZSCD: Benzylsuccinyl-CoA dehydrogenase | Benzylsuccinyl-CoA + FAD <=> FADH2 + E-Phenylitaconyl-CoA | cytosol | - | - | -
PICH: Phenylitaconyl-CoA hydratase | H2O + E-Phenylitaconyl-CoA <=> (Hydroxymethylphenyl)succinyl-CoA | cytosol | 4.2.1.- | k141_23_80 | -
HMPSCD: 2-[hydroxy(phenyl)methyl]-succinyl-CoA dehydrogenase | (Hydroxymethylphenyl)succinyl-CoA + NAD+ <=> H+ + NADH + O-Succinylbenzoyl-CoA | cytosol | - | k141_134_15 | -
VNDH_2: 4-hydroxybenzaldehyde dehydrogenase | 4-Hydroxybenzaldehyde + H2O + NAD+ <=> 4-Hydroxybenzoate + 2 H+ + NADH | cytosol | 1.2.1.28, 1.2.1.64 | k141_80_29 | -

Genes: k141_111_887, k141_80_29, k141_66_129, k141_111_782, k141_61_98, k141_134_15, k141_23_80